Pyrimidine catabolism in an organism or community that the file does not name
Subsystem of SRR9205688.asm1 (Gibbons-Lab/2021_microbiome_course_data), a genome-scale metabolic model of an organism or community that the file does not name. It holds 5 reactions and 2 genes.
The model file names no subsystems; reactions are grouped by the subsystem or pathway that their identifiers have in BiGG, VMH, KEGG or MetaCyc, so a group may be only a fragment of its pathway.

1. Dihydropyrimidinase (dihydrothymine), EC 3.5.2.2
   5,6-Dihydrothymine + H2O → 3-Ureidoisobutyrate + H+  (cytosol)
   Genes: k141_37_181
   Rhea 37335, 37336; MetaNetX MNXR97433

2. Beta-ureidopropionase (D-3-amino-isobutanoate forming)
   3-Ureidoisobutyrate + H2O + 2 H+ → D-3-Amino-isobutanoate + CO2 + Ammonium  (cytosol)
   MetaNetX MNXR96346

3. Dihydrouracil dehydrogenase (NADP), EC 1.3.1.2
   5,6-dihydrouracil + NADP+ ⇌ H+ + NADPH + Uracil  (cytosol)
   Genes: k141_37_185
   Rhea 18093, 18094; KEGG R00978; MetaNetX MNXR97814

4. Dihydrothymin dehydrogenase (NADP), EC 1.3.1.2
   5,6-Dihydrothymine + NADP+ ⇌ H+ + NADPH + Thymine  (cytosol)
   Genes: k141_37_185
   MetaNetX MNXR97815

5. B-ureidopropionase, EC 3.5.1.6
   N-Carbamoyl-beta-alanine + H2O + 2 H+ → Beta-Alanine + CO2 + Ammonium  (cytosol)
   Rhea 11184, 11185; KEGG R00905; MetaNetX MNXR96347